One subsystem of 504 (emmaatlls/git_repository_emma), a genome-scale metabolic model of an organism or community that the file does not name: 3 reactions and 5 genes.
The model file names no subsystems; reactions are grouped by the subsystem or pathway that their identifiers have in BiGG, VMH, KEGG or MetaCyc, so a group may be only a fragment of its pathway.

1. Phenylacetyl-CoA oxygenase/reductase
   Hydrogen + O2 + Phenylacetyl-CoA -> 1,2-Dihydroxy-1,2-dihydrophenylacetyl-CoA  (cytosol)
   Genes: BJFLDI_01683 and BJFLDI_01684

2. D Amino acid dehydrogenase  phe D
   Flavin adenine dinucleotide oxidized + H2O + D-phenylalanine + 2 H+ -> Flavin adenine dinucleotide reduced + Ammonium + Phenylpyruvate  (cytosol)
   Genes: BJFLDI_04991

3. Phenylpyruvate:oxygen oxidoreductase (hydroxylating,decarboxylating), EC 1.13.11.27
   O2 + Phenylpyruvate -> 2-Hydroxyphenylacetate + CO2  (cytosol)
   Genes: BJFLDI_02850 or BJFLDI_04562

Genes: BJFLDI_01683, BJFLDI_01684, BJFLDI_04991, BJFLDI_02850, BJFLDI_04562

Subsystem: Phenylalanine metabolism